coniferyl alcohol)) in Arabidopsis thaliana
Subsystem of model (SysBioInra/RBApy), a genome-scale metabolic model of Arabidopsis thaliana. It holds 3 reactions and 3 genes.

- 4-Coumarate + Oxygen_c → 3,4-Dihydroxy-trans-cinnamate + H2O_c in the cytosol. 4-Coumarate:oxygen oxidoreductase (EC 1.14.18.1), no gene assigned.
- S-Adenosyl-L-methionine + 3,4-Dihydroxy-trans-cinnamate → S-Adenosyl-L-homocysteine + Ferulate in the cytosol. S-Adenosyl-L-methionine:3,4-dihydroxy-trans-cinnamate 3-O-methyltransferase (EC 2.1.1.68), encoded by NF.
- Feruloyl-CoA + NADPH + H+_c → Coniferyl aldehyde + CoA_c + NADP+ in the cytosol. Coniferyl aldehyde:NADP+ oxidoreductase (CoA-cinnamoylating) (EC 1.2.1.44), encoded by CCR1 or CCR2.